GCA_014131695.1 (dienerlab/2026_strain_course): 2-oxoglutarate decarboxylation to succinyl-CoA
Organism: an organism or community that the file does not name
7 reactions and 1 gene.

1. pyruvate:NAD+ 2-oxidoreductase (CoA-acetylating), EC 1.8.1.4
   Pyruvate + NAD + CoA → CO2 + NADH + Acetyl-CoA  (cytosol)

2. glycine synthase, EC 1.8.1.4
   NAD + Glycine + Tetrahydrofolate → CO2 + NH3 + NADH + 5-10-Methylenetetrahydrofolate  (cytosol)

3. Dihydrolipoamide:NAD+ oxidoreductase, EC 1.8.1.4
   NAD + Dihydrolipoamide ⇌ H+ + NADH + Lipoamide  (cytosol)
   Genes: CP036346_1_2544

4. 2-oxoadipate dehydrogenase complex, EC 1.8.1.4
   H+ + NAD + CoA + 2-Oxoadipate → CO2 + NADH + Glutaryl-CoA  (cytosol)
   Genes: CP036346_1_2544

5. dihydrolipoylprotein:NAD+ oxidoreductase, EC 1.8.1.4
   NAD + Dihydrolipolprotein ⇌ H+ + NADH + Lipoylprotein  (cytosol)
   Genes: CP036346_1_2544

6. 2-Oxoglutarate dehydrogenase complex, EC 1.8.1.4
   2-Oxoglutarate + NAD + CoA → CO2 + NADH + Succinyl-CoA  (cytosol)
   Genes: CP036346_1_2544

7. enzyme N6-(dihydrolipoyl)lysine:NAD+ oxidoreductase, EC 1.8.1.4
   NAD + Dihydrolipoamide-E ⇌ H+ + NADH + Enzyme N6-(lipoyl)lysine  (cytosol)
   Genes: CP036346_1_2544